Porphyrin and chlorophyll metabolism in an organism or community that the file does not name
Subsystem of Rpom_0 (C-CoMP-STC/rpom-fba), a genome-scale metabolic model of an organism or community that the file does not name. It holds 5 reactions and 7 genes.
The model file names no subsystems; reactions are grouped by the subsystem or pathway that their identifiers have in BiGG, VMH, KEGG or MetaCyc, so a group may be only a fragment of its pathway.

reaction | equation | compartment | EC | gene rule | PMID
2.1.1.132-RXN: S-Adenosyl-L-methionine:1-precorrin-6Y C5,15-methyltransferase | precorrin-6B + 2 S-adenosyl-L-methionine → 2 S-adenosyl-L-homocysteine + CO2 + precorrin-8x + H+ | cytosol | 2.1.1.132 | x(914) | -
RXN-13403: S-Adenosyl-L-methionine:uroporphyrin-III C-methyltransferase | 2 S-adenosyl-L-methionine + uroporphyrinogen-III → 2 S-adenosyl-L-homocysteine + precorrin-2 + H+ | cytosol | 2.1.1.107 | x(506) or x(507) or x(508) | -
RXN-14063: rxn04413 | adenosylcobinamide + GTP → adenosyl-cobinamide phosphate + GDP + H+ | cytosol | 2.7.1.156 | x(1127) | -
RXN-14396: rxn02265 | preuroporphyrinogen → uroporphyrinogen-I + H2O | cytosol | - | - | -
RXN-10642: Uroporphyrinogen I carboxy-lyase | uroporphyrinogen-I + 4 H+ → 4 CO2 + coproporphyrinogen I | cytosol | 4.1.1.37 | x(1046) | -